Pathway: Biosynthesis of nucleotide sugars - Amborella trichopoda
KEGG pathway atr01250
Organism: Amborella trichopoda (Eukaryotes > Plants > Basal angiosperms > Amborella family)
The steps and any description are KEGG's general ones. This genome's genes are matched to them by orthology.
Class: Pathway map

UDP-GlcNAc biosynthesis, eukaryotes, Fru-6P => UDP-GlcNAc (module M00892, complete in this genome)
(1) D-Fructose 6-phosphate => D-Glucosamine 6-phosphate. L-Glutamine + D-Fructose 6-phosphate <=> L-Glutamate + D-Glucosamine 6-phosphate (R00768, EC 2.6.1.16). Catalysed by glutamine---fructose-6-phosphate transaminase (isomerizing): GFAT (18426197).
(2) D-Glucosamine 6-phosphate => N-Acetyl-D-glucosamine 6-phosphate. Acetyl-CoA + D-Glucosamine 6-phosphate <=> CoA + N-Acetyl-D-glucosamine 6-phosphate (R02058, EC 2.3.1.4). Catalysed by glucosamine-phosphate N-acetyltransferase: GNA1 (18437783), 18439903.
(3) N-Acetyl-D-glucosamine 6-phosphate <=> N-Acetyl-alpha-D-glucosamine 1-phosphate (R08193, EC 5.4.2.3). Catalysed by phosphoacetylglucosamine mutase: DRT101 (18443885).
(4) N-Acetyl-alpha-D-glucosamine 1-phosphate => UDP-N-acetyl-alpha-D-glucosamine. UTP + N-Acetyl-alpha-D-glucosamine 1-phosphate <=> Diphosphate + UDP-N-acetyl-alpha-D-glucosamine (R00416, EC 2.7.7.23). Catalysed by UDP-N-acetylglucosamine/UDP-N-acetylgalactosamine diphosphorylase: 18443306.

UDP-Glc biosynthesis, Glc => UDP-Glc (module M00549, complete in this genome)
(1) alpha-D-Glucose => alpha-D-Glucose 6-phosphate. ATP + alpha-D-Glucose <=> ADP + alpha-D-Glucose 6-phosphate (R01786, EC 2.7.1.1). Catalysed by hexokinase: HXK3 (18424818), 18433291, 18443460.
(2) alpha-D-Glucose 6-phosphate => D-Glucose 1-phosphate. D-Glucose 1-phosphate <=> alpha-D-Glucose 6-phosphate (R00959, EC 5.4.2.2). Catalysed by phosphoglucomutase: 18422474, PGM (18424241).
(3) D-Glucose 1-phosphate => UDP-glucose. UTP + D-Glucose 1-phosphate <=> Diphosphate + UDP-glucose (R00289, EC 2.7.7.64, 2.7.7.9). Catalysed by UTP--glucose-1-phosphate uridylyltransferase: 18445623; UDP-sugar pyrophosphorylase: USP (18424675).

UDP-Xyl/L-Ara biosynthesis, UDP-Glc => UDP-Xyl => UDP-L-Ala (module M00997, complete in this genome)
(1) UDP-glucose => UDP-glucuronate. UDP-glucose + H2O + 2 NAD+ <=> UDP-glucuronate + 2 NADH + 2 H+ (R00286, EC 1.1.1.22). Catalysed by UDPglucose 6-dehydrogenase: UGD3 (18427956).
(2) UDP-glucuronate => UDP-D-xylose. UDP-glucuronate <=> UDP-D-xylose + CO2 (R01384, EC 4.1.1.35). Catalysed by UDP-glucuronate decarboxylase: 18427290, 18436004, 18440430, 18445361; UDP-apiose/xylose synthase: 18441496.
(3) UDP-D-xylose <=> UDP-L-arabinose. UDP-L-arabinose <=> UDP-D-xylose (R01473, EC 5.1.3.5). Catalysed by UDP-arabinose 4-epimerase: MUR4 (18435882).

UDP-L-Rha biosynthesis, UDP-Glc => UDP-L-Rha (module M01021, complete in this genome)
(1) UDP-glucose => UDP-4-dehydro-6-deoxy-D-glucose. UDP-glucose <=> UDP-4-dehydro-6-deoxy-D-glucose + H2O (R00293, EC 4.2.1.76). Catalysed by UDP-glucose 4,6-dehydratase: 18435387.
(2) UDP-4-dehydro-6-deoxy-D-glucose <=> UDP-4-keto-rhamnose (R08704, EC 1.1.1.-, 5.1.3.-). Catalysed by 3,5-epimerase/4-reductase: NRS/ER (18447813).
(3) UDP-4-keto-rhamnose => UDP-L-rhamnose. UDP-4-keto-rhamnose + NADPH + H+ <=> UDP-L-rhamnose + NADP+ (R08705, EC 1.1.1.-). Catalysed by 3,5-epimerase/4-reductase: NRS/ER.

UDP-GlcA biosynthesis, myo-inositol => GlcA => UDP-GlcA (module M00994, complete in this genome)
(1) myo-Inositol => D-Glucuronate. myo-Inositol + Oxygen <=> D-Glucuronate + H2O (R01184, EC 1.13.99.1). Catalysed by inositol oxygenase: 18443534, 18443536.
(2) D-Glucuronate => D-Glucuronate 1-phosphate. ATP + D-Glucuronate <=> ADP + D-Glucuronate 1-phosphate (R01476, EC 2.7.1.43). Catalysed by glucuronokinase: 18433523, 18446205.
(3) D-Glucuronate 1-phosphate => UDP-glucuronate. UTP + D-Glucuronate 1-phosphate <=> Diphosphate + UDP-glucuronate (R01381, EC 2.7.7.64). Catalysed by UDP-sugar pyrophosphorylase: USP.

GDP-Man biosynthesis, Man => GDP-Man (module M01015, complete in this genome)
(1) D-Mannose => D-Mannose 6-phosphate. ATP + D-Mannose <=> ADP + D-Mannose 6-phosphate (R01326, EC 2.7.1.1). Catalysed by hexokinase: HXK3, 18433291, 18443460.
(2) D-Mannose 6-phosphate <=> D-Mannose 1-phosphate (R01818, EC 5.4.2.8). Catalysed by phosphomannomutase: PMM (18422925).
(3) D-Mannose 1-phosphate => GDP-mannose. GTP + D-Mannose 1-phosphate <=> Diphosphate + GDP-mannose (R00885, EC 2.7.7.13). Catalysed by mannose-1-phosphate guanylyltransferase: 18434676, 18436284, 18436287.

UDP-L-Ara biosynthesis, L-Ala => UDP-L-Ala (module M00998, complete in this genome)
(1) L-Arabinose => beta-L-Arabinose 1-phosphate. ATP + L-Arabinose <=> ADP + beta-L-Arabinose 1-phosphate (R01754, EC 2.7.1.46). Catalysed by L-arabinokinase: 18440754.
(2) beta-L-Arabinose 1-phosphate => UDP-L-arabinose. UTP + beta-L-Arabinose 1-phosphate <=> Diphosphate + UDP-L-arabinose (R03077, EC 2.7.7.64). Catalysed by UDP-sugar pyrophosphorylase: USP.

GDP-L-Fuc biosynthesis, GDP-Man => GDP-L-Fuc (module M01016, complete in this genome)
(1) GDP-mannose => GDP-4-dehydro-6-deoxy-D-mannose. GDP-mannose <=> GDP-4-dehydro-6-deoxy-D-mannose + H2O (R00888, EC 4.2.1.47). Catalysed by GDPmannose 4,6-dehydratase: 18442707, GMD1 (18446751).
(2) GDP-4-dehydro-6-deoxy-D-mannose => GDP-L-fucose. GDP-L-fucose + NADP+ <=> GDP-4-dehydro-6-deoxy-D-mannose + NADPH + H+ (R05692, EC 1.1.1.271). Catalysed by GDP-L-fucose synthase: 18428925.

GDP-L-Fuc biosynthesis, L-Fuc => GDP-L-Fuc (module M01001, complete in this genome)
(1) L-Fucose => L-Fucose 1-phosphate. ATP + L-Fucose <=> ADP + L-Fucose 1-phosphate (R03161, EC 2.7.1.52). Catalysed by fucokinase / fucose-1-phosphate guanylyltransferase: FKGP (18447674).
(2) L-Fucose 1-phosphate => GDP-L-fucose. GTP + L-Fucose 1-phosphate <=> Diphosphate + GDP-L-fucose (R01951, EC 2.7.7.30). Catalysed by fucokinase / fucose-1-phosphate guanylyltransferase: FKGP.

CMP-KDO biosynthesis, ribulose-5P => CMP-KDO (module M00063, partly present)
(1) D-Ribulose 5-phosphate => D-Arabinose 5-phosphate. D-Arabinose 5-phosphate <=> D-Ribulose 5-phosphate (R01530, EC 5.3.1.13). Catalysed by arabinose-5-phosphate isomerase: SETH3 (18447134).
(2) D-Arabinose 5-phosphate => 3-Deoxy-D-manno-octulosonate 8-phosphate. 3-Deoxy-D-manno-octulosonate 8-phosphate + Orthophosphate <=> Phosphoenolpyruvate + D-Arabinose 5-phosphate + H2O (R03254, EC 2.5.1.55). Catalysed by 2-dehydro-3-deoxyphosphooctonate aldolase (KDO 8-P synthase): 18438081, 18448579.
(3) 3-Deoxy-D-manno-octulosonate 8-phosphate => 3-Deoxy-D-manno-octulosonate. Reaction R03350. No gene is listed for this step.
(4) 3-Deoxy-D-manno-octulosonate => CMP-3-deoxy-D-manno-octulosonate. CTP + 3-Deoxy-D-manno-octulosonate <=> Diphosphate + CMP-3-deoxy-D-manno-octulosonate (R03351, EC 2.7.7.38). Catalysed by 3-deoxy-manno-octulosonate cytidylyltransferase (CMP-KDO synthetase): CKS (18439743).

Further reactions
  N-Acetylneuraminate 9-phosphate => N-Acetylneuraminate. N-Acetylneuraminate 9-phosphate + H2O <=> N-Acetylneuraminate + Orthophosphate (R01805, EC 3.1.3.29). Catalysed by N-acylneuraminate-9-phosphatase: 18432282.
  D-Fructose 6-phosphate <=> D-Mannose 6-phosphate. D-Mannose 6-phosphate <=> D-Fructose 6-phosphate (R00772, EC 5.3.1.8). Catalysed by mannose-6-phosphate isomerase: DIN9 (18432144).
  N-Acetyl-alpha-D-galactosamine 1-phosphate => UDP-N-acetyl-D-galactosamine. UTP + N-Acetyl-alpha-D-galactosamine 1-phosphate <=> Diphosphate + UDP-N-acetyl-D-galactosamine (R10183, EC 2.7.7.83). Catalysed by UDP-N-acetylglucosamine/UDP-N-acetylgalactosamine diphosphorylase: 18443306.
  N-Acetyl-D-glucosamine => N-Acetyl-D-glucosamine 6-phosphate. ATP + N-Acetyl-D-glucosamine <=> ADP + N-Acetyl-D-glucosamine 6-phosphate (R01201, EC 2.7.1.59). Catalysed by N-acetylglucosamine kinase: 18435901.
  alpha-D-Galactose 1-phosphate => UDP-alpha-D-galactose. UDP-glucose + alpha-D-Galactose 1-phosphate <=> D-Glucose 1-phosphate + UDP-alpha-D-galactose (R00955, EC 2.7.7.12). Catalysed by UDPglucose--hexose-1-phosphate uridylyltransferase: 18421433.
  UDP-glucuronate <=> UDP-D-galacturonate (R01385, EC 5.1.3.6). Catalysed by UDP-glucuronate 4-epimerase: 18427977, GAE1 (18435360), GAE6 (18438244), 18442770.
  UDP-glucose <=> UDP-alpha-D-galactose (R00291, EC 5.1.3.2). Catalysed by UDP-glucose 4-epimerase: 18439266, 18439267, 18447706.
  D-Glucose 1-phosphate => ADP-glucose. ATP + D-Glucose 1-phosphate <=> Diphosphate + ADP-glucose (R00948, EC 2.7.7.27). Catalysed by glucose-1-phosphate adenylyltransferase: 18422521, 18431341, 18440520, ADG1 (18447461), 18448581.
  GDP-mannose <=> GDP-L-galactose (R00889, EC 5.1.3.18). Catalysed by GDP-D-mannose 3', 5'-epimerase: GME (18429544).
  GDP-mannose <=> GDP-L-gulose (R07672, EC 5.1.3.18). Catalysed by GDP-D-mannose 3', 5'-epimerase: GME.
  alpha-D-Glucose 6-phosphate <=> D-Fructose 6-phosphate (R13199, EC 5.3.1.9). Catalysed by glucose-6-phosphate isomerase: 18428245, PGI1 (18431028).
  UDP-glucose => UDP-6-sulfoquinovose. UDP-glucose + Sulfite <=> UDP-6-sulfoquinovose + H2O (R05775, EC 3.13.1.1). Catalysed by UDP-sulfoquinovose synthase: SQD1 (18427061).
  UDP-glucuronate => UDP-apiose. UDP-glucuronate <=> UDP-apiose + CO2 (R01386). Catalysed by UDP-apiose/xylose synthase: 18441496.
  UDP-L-arabinose <=> UDP-L-arabinofuranose (R09009, EC 5.4.99.30). Catalysed by reversibly glycosylated polypeptide / UDP-arabinopyranose mutase: 18438072, RGP5 (18440078), 18446216.
  D-Fructose => D-Fructose 6-phosphate. ATP + D-Fructose <=> ADP + D-Fructose 6-phosphate (R00760, EC 2.7.1.1, 2.7.1.4). Catalysed by hexokinase: HXK3, 18433291, 18443460; fructokinase: 18422071, 18424459, 18433999, 18434000, 18439122.
  D-Glucosamine => D-Glucosamine 6-phosphate. ATP + D-Glucosamine <=> ADP + D-Glucosamine 6-phosphate (R01961, EC 2.7.1.1). Catalysed by hexokinase: HXK3, 18433291, 18443460.
  D-Galacturonate => 1-Phospho-alpha-D-galacturonate. ATP + D-Galacturonate <=> ADP + 1-Phospho-alpha-D-galacturonate (R01980, EC 2.7.1.44). Catalysed by galacturonokinase: GALAK (18440736).
  N-Acetyl-D-galactosamine => N-Acetyl-alpha-D-galactosamine 1-phosphate. N-Acetyl-D-galactosamine + ATP <=> N-Acetyl-alpha-D-galactosamine 1-phosphate + ADP (R08967, EC 2.7.1.157). Catalysed by N-acetylgalactosamine kinase: GALK (18431449).

Modules complete in this genome
  UDP-Glc biosynthesis, Glc => UDP-Glc (M00549)
  UDP-GlcNAc biosynthesis, eukaryotes, Fru-6P => UDP-GlcNAc (M00892)
  UDP-L-Ara biosynthesis, L-Ala => UDP-L-Ala (M00998)
  GDP-L-Fuc biosynthesis, GDP-Man => GDP-L-Fuc (M01016)
  UDP-Xyl/L-Ara biosynthesis, UDP-Glc => UDP-Xyl => UDP-L-Ala (M00997)
  UDP-GlcA/GalA biosynthesis, UDP-Glc => UDP-GlcA => UDP-GalA (M00999)
  UDP-L-Rha biosynthesis, UDP-Glc => UDP-L-Rha (M01021)
  UDP-GlcA biosynthesis, myo-inositol => GlcA => UDP-GlcA (M00994)
  UDP-GlcNAc biosynthesis, GlcNAc => UDP-GlcNAc (M01003)
  GDP-Man biosynthesis, Man => GDP-Man (M01015)
  GDP-L-Fuc biosynthesis, L-Fuc => GDP-L-Fuc (M01001)
  GDP-Man biosynthesis, Fru-6P => GDP-Man (M01000)
